One subsystem of AGORA2 Streptococcus agalactiae GB00865, a genome-scale metabolic model of Streptococcus agalactiae GB00865, version 2.01: 4 reactions and 3 genes.

reaction | equation | compartment | EC | gene rule | PMID
Dimethylallyltranstransferase | Dimethylallyl diphosphate + Isopentenyl diphosphate -> Geranyl diphosphate + Diphosphate | cytosol | 2.5.1.1 | SAG0341_RS118725 and unknown genes | -
Geranyltranstransferase | Geranyl diphosphate + Isopentenyl diphosphate -> Farnesyl diphosphate + Diphosphate | cytosol | 2.5.1.10 | (SAG0341_RS118725 and unknown genes or SAG0341_RS118725 | -
Farnesyltranstransferase | Farnesyl diphosphate + Isopentenyl diphosphate -> 2-trans,6-trans,10-trans-geranylgeranyl diphosphate(3-) + Diphosphate | cytosol | 2.5.1.29 | SAG0341_RS120495 | -
Farnesyltranstransferase (Trans, Trans, Cis-Geranylgeranyl Diphosphate-Generating) | Farnesyl diphosphate + Isopentenyl diphosphate -> Diphosphate + trans,trans,cis-Geranylgeranyl diphosphate | cytosol | 2.5.1.- | SAG0341_RS115325 | -

Subsystem: Cholesterol metabolism